One subsystem of 1120941.3 (emmamglass/ProbioticsAndWomensHealth), a genome-scale metabolic model of Actinomyces dentalis DSM 19115: 3 reactions and 1 gene.
The model file names no subsystems; reactions are grouped by the subsystem or pathway that their identifiers have in BiGG, VMH, KEGG or MetaCyc, so a group may be only a fragment of its pathway.
Gene identifiers with a prefix, such as rpod:E0E05_11930, appear to be sequence matches in KEGG and can belong to other species.

reaction | equation | compartment | EC | gene rule | PMID
RXN-7658 | NADPH + H+ + Geranylgeranyl diphosphate ⇌ Dihydrogeranylgeranyl diphosphate + NADP | cytosol | 1.3.1.- | rpod:E0E05_11930 | -
RXN-7659 | NADPH + H+ + Dihydrogeranylgeranyl diphosphate ⇌ NADP + Tetrahydrogeranylgeranyl diphosphate | cytosol | 1.3.1.- | rpod:E0E05_11930 | -
RXN-7660 | Tetrahydrogeranylgeranyl diphosphate + NADPH + H+ ⇌ Phytyl diphosphate + NADP | cytosol | 1.3.1.- | rpod:E0E05_11930 | -

Subsystem: phytyl diphosphate biosynthesis